Carbon metabolism - Solwaraspora sp. WMMA2056
KEGG pathway solw01200
Organism: Solwaraspora sp. WMMA2056
Derived from the reference map by orthology, which does not show that the pathway is active here.
Only part of this genome's gene assignments is listed here.
Class: Pathway map

Glycine cleavage system (module M00621, partly present)
1. Glycine + Lipoylprotein => [Protein]-S8-aminomethyldihydrolipoyllysine + CO2. Reaction R03425.
2. [Protein]-S8-aminomethyldihydrolipoyllysine + Tetrahydrofolate <=> Dihydrolipoylprotein + 5,10-Methylenetetrahydrofolate + Ammonia (R04125, EC 2.1.2.10). Catalysed by glycine cleavage system T protein (aminomethyltransferase): gcvT (O7608_15090).
3. Dihydrolipoylprotein => Lipoylprotein. Dihydrolipoylprotein + NAD+ <=> Lipoylprotein + NADH + H+ (R03815, EC 1.8.1.4). Catalysed by dihydrolipoyl dehydrogenase: lpdA (O7608_15075).
4. From the substrate of step 2: Glycine + Tetrahydrofolate => Ammonia + 5,10-Methylenetetrahydrofolate. Glycine + Tetrahydrofolate + NAD+ <=> 5,10-Methylenetetrahydrofolate + Ammonia + CO2 + NADH + H+ (R01221, EC 1.4.1.27). Catalysed by dihydrolipoyl dehydrogenase: lpdA; glycine cleavage system T protein (aminomethyltransferase): gcvT.

Pentose phosphate pathway, oxidative phase, glucose-6P => ribulose-5P (module M00006, partly present)
1. beta-D-Glucose 6-phosphate => D-Glucono-1,5-lactone 6-phosphate. Reaction R02736 or R10907.
2. D-Glucono-1,5-lactone 6-phosphate => 6-Phospho-D-gluconate. Reaction R02035.
3. 6-Phospho-D-gluconate => D-Ribulose 5-phosphate. 6-Phospho-D-gluconate + NADP+ <=> D-Ribulose 5-phosphate + CO2 + NADPH + H+ (R01528, EC 1.1.1.44). Catalysed by 6-phosphogluconate dehydrogenase: gnd (O7608_04785), gndA (O7608_23750). Alternatively: 6-Phospho-D-gluconate + NAD+ <=> D-Ribulose 5-phosphate + CO2 + NADH + H+ (R10221, EC 1.1.1.343). Catalysed by 6-phosphogluconate dehydrogenase: gnd, gndA.

Further reactions
- (R)-Methylmalonyl-CoA <=> Succinyl-CoA (R00833, EC 5.4.99.2). Catalysed by methylmalonyl-CoA mutase: scpA (O7608_20245).
- Succinate <=> Succinyl-CoA. ATP + Succinate + CoA <=> ADP + Orthophosphate + Succinyl-CoA (R00405, EC 6.2.1.5). Catalysed by succinyl-CoA synthetase alpha subunit: sucD (O7608_08460); succinyl-CoA synthetase beta subunit: sucC (O7608_08455).
- D-Glyceraldehyde 3-phosphate <=> Glycerone phosphate (R01015, EC 5.3.1.1). Catalysed by triosephosphate isomerase (TIM): tpiA (O7608_17505).
- Phosphoenolpyruvate => Pyruvate. ATP + Pyruvate <=> ADP + Phosphoenolpyruvate (R00200, EC 2.7.1.40). Catalysed by pyruvate kinase: pyk (O7608_16890).
- Acetate => Acetyl-CoA. ATP + Acetate + CoA <=> AMP + Diphosphate + Acetyl-CoA (R00235, EC 6.2.1.1). Catalysed by acetyl-CoA synthetase: acs (O7608_06330).
- Pyruvate => Acetyl-CoA. Pyruvate + CoA + NAD+ <=> Acetyl-CoA + CO2 + NADH + H+ (R00209, EC 1.2.1.104). Catalysed by dihydrolipoyl dehydrogenase: lpdA.
- 2-Oxoglutarate => Succinyl-CoA. 2-Oxoglutarate + CoA + NAD+ <=> Succinyl-CoA + CO2 + NADH + H+ (R08549, EC 1.2.1.105). Catalysed by dihydrolipoyl dehydrogenase: lpdA.
